Citrate cycle (TCA cycle) - Mycoplasma mycoides subsp. capri LC 95010
KEGG pathway mml00020
Organism: Mycoplasma mycoides subsp. capri LC 95010 (Prokaryotes > Bacteria > Mycoplasmatota > Mycoplasma)
Derived from the reference map by orthology, which does not show that the pathway is active here.
Class: Metabolism > Carbohydrate metabolism

[Pyruvate oxidation, pyruvate => acetyl-CoA (module M00307, complete in this genome)]
Step 1: Pyruvate + Thiamin diphosphate => 2-(alpha-Hydroxyethyl)thiamine diphosphate. Pyruvate + Thiamin diphosphate <=> 2-(alpha-Hydroxyethyl)thiamine diphosphate + CO2 (R00014, EC 1.2.4.1). Catalysed by pyruvate dehydrogenase E1 component subunit alpha: pdhA (MLC_2720); pyruvate dehydrogenase E1 component subunit beta: pdhB (MLC_2710).
Step 2: 2-(alpha-Hydroxyethyl)thiamine diphosphate + Enzyme N6-(lipoyl)lysine <=> [Dihydrolipoyllysine-residue acetyltransferase] S-acetyldihydrolipoyllysine + Thiamin diphosphate (R03270, EC 1.2.4.1). Catalysed by pyruvate dehydrogenase E1 component subunit alpha: pdhA; pyruvate dehydrogenase E1 component subunit beta: pdhB.
Step 3: [Dihydrolipoyllysine-residue acetyltransferase] S-acetyldihydrolipoyllysine <=> Acetyl-CoA + Enzyme N6-(dihydrolipoyl)lysine. Acetyl-CoA + Enzyme N6-(dihydrolipoyl)lysine <=> CoA + [Dihydrolipoyllysine-residue acetyltransferase] S-acetyldihydrolipoyllysine (R02569, EC 2.3.1.12). Catalysed by pyruvate dehydrogenase E2 component (dihydrolipoyllysine-residue acetyltransferase): pdhC (MLC_2700).
* Alternative to steps 1-3: Pyruvate => Acetyl-CoA. Pyruvate + CoA + NAD+ <=> Acetyl-CoA + CO2 + NADH + H+ (R00209, EC 1.2.1.104). Catalysed by pyruvate dehydrogenase E1 component subunit alpha: pdhA; pyruvate dehydrogenase E1 component subunit beta: pdhB; dihydrolipoyl dehydrogenase: pdhD (MLC_2690), pdhD (MLC_5240); pyruvate dehydrogenase E2 component (dihydrolipoyllysine-residue acetyltransferase): pdhC.
Step 4: Enzyme N6-(dihydrolipoyl)lysine <=> Enzyme N6-(lipoyl)lysine. Enzyme N6-(dihydrolipoyl)lysine + NAD+ <=> Enzyme N6-(lipoyl)lysine + NADH + H+ (R07618, EC 1.8.1.4). Catalysed by dihydrolipoyl dehydrogenase: pdhD.

[Modules complete in this genome]
* Pyruvate oxidation, pyruvate => acetyl-CoA (M00307)
